2-Oxocarboxylic acid metabolism - Aggregatibacter actinomycetemcomitans ANH9381
KEGG pathway aao01210
Organism: Aggregatibacter actinomycetemcomitans ANH9381 (Prokaryotes > Bacteria > other Gammaproteobacteria > Aggregatibacter)
The steps and any description are KEGG's general ones. This genome's genes are matched to them by orthology.
Only part of this genome's gene assignments is listed here.
Class: Pathway map

Reactions:
* Pyruvate => (S)-2-Acetolactate. (S)-2-Acetolactate + CO2 <=> 2 Pyruvate (R00226, EC 2.2.1.6). Catalysed by acetolactate synthase I/II/III large subunit: ANH9381_0682.
* 3-Methyl-2-oxobutanoic acid <=> L-Valine. L-Valine + 2-Oxoglutarate <=> 3-Methyl-2-oxobutanoic acid + L-Glutamate (R01214, EC 2.6.1.42). Catalysed by branched-chain amino acid aminotransferase: ANH9381_1431.
* 2-Oxobutanoate => (S)-2-Aceto-2-hydroxybutanoate. Pyruvate + 2-Oxobutanoate <=> (S)-2-Aceto-2-hydroxybutanoate + CO2 (R08648, EC 2.2.1.6). Catalysed by acetolactate synthase I/II/III large subunit: ANH9381_0682.
* (S)-3-Methyl-2-oxopentanoic acid <=> L-Isoleucine. L-Isoleucine + 2-Oxoglutarate <=> (S)-3-Methyl-2-oxopentanoic acid + L-Glutamate (R02199, EC 2.6.1.42). Catalysed by branched-chain amino acid aminotransferase: ANH9381_1431.
* 4-Phospho-L-aspartate => L-Aspartate 4-semialdehyde. L-Aspartate 4-semialdehyde + Orthophosphate + NADP+ <=> 4-Phospho-L-aspartate + NADPH + H+ (R02291, EC 1.2.1.11). Catalysed by aspartate-semialdehyde dehydrogenase: ANH9381_0831.
* 2-Oxoglutarate <=> L-Glutamate. L-Alanine + 2-Oxoglutarate <=> Pyruvate + L-Glutamate (R00258, EC 2.6.1.2). Catalysed by alanine-synthesizing transaminase: ANH9381_0202.
* Links 2-Oxoglutarate + L-Phenylalanine and L-Glutamate + Phenylpyruvate. L-Phenylalanine + 2-Oxoglutarate <=> Phenylpyruvate + L-Glutamate (R00694, EC 2.6.1.1). Catalysed by aspartate aminotransferase: ANH9381_1687.
* Links 2-Oxoglutarate + L-Tyrosine and L-Glutamate + 3-(4-Hydroxyphenyl)pyruvate. L-Tyrosine + 2-Oxoglutarate <=> 3-(4-Hydroxyphenyl)pyruvate + L-Glutamate (R00734, EC 2.6.1.1). Catalysed by aspartate aminotransferase: ANH9381_1687.
* 2-Oxoglutarate => Succinyl-CoA. 2-Oxoglutarate + CoA + NAD+ <=> Succinyl-CoA + CO2 + NADH + H+ (R08549, EC 1.2.1.105). Catalysed by 2-oxoglutarate dehydrogenase E1 component: ANH9381_2133; dihydrolipoyl dehydrogenase: ANH9381_1579; 2-oxoglutarate dehydrogenase E2 component (dihydrolipoamide succinyltransferase): ANH9381_2132.
* 2-Oxoadipate => Glutaryl-CoA. 2-Oxoadipate + CoA + NAD+ <=> Glutaryl-CoA + CO2 + NADH + H+ (R01933, EC 1.2.1.-). Catalysed by dihydrolipoyl dehydrogenase: ANH9381_1579; 2-oxoglutarate dehydrogenase E2 component (dihydrolipoamide succinyltransferase): ANH9381_2132.
* Pyruvate => Acetyl-CoA. Pyruvate + CoA + NAD+ <=> Acetyl-CoA + CO2 + NADH + H+ (R00209, EC 1.2.1.104). Catalysed by pyruvate dehydrogenase E1 component: ANH9381_1577; dihydrolipoyl dehydrogenase: ANH9381_1579; pyruvate dehydrogenase E2 component (dihydrolipoyllysine-residue acetyltransferase): ANH9381_1578.
* 3-Methyl-2-oxobutanoic acid => 2-Methylpropanoyl-CoA. 3-Methyl-2-oxobutanoic acid + CoA + NAD+ <=> 2-Methylpropanoyl-CoA + CO2 + NADH + H+ (R01210, EC 1.2.1.25). Catalysed by dihydrolipoyl dehydrogenase: ANH9381_1579.
* 2-Oxobutanoate <=> (S)-2-Aminobutanoate. (S)-2-Aminobutanoate + 2-Oxoglutarate <=> 2-Oxobutanoate + L-Glutamate (R10991, EC 2.6.1.42). Catalysed by branched-chain amino acid aminotransferase: ANH9381_1431.
* (S)-3-Methyl-2-oxopentanoic acid => (S)-2-Methylbutanoyl-CoA. (S)-3-Methyl-2-oxopentanoic acid + CoA + NAD+ <=> (S)-2-Methylbutanoyl-CoA + CO2 + NADH + H+ (R03171, EC 1.2.1.25). Catalysed by dihydrolipoyl dehydrogenase: ANH9381_1579.
* Oxaloacetate <=> L-Aspartate. L-Aspartate + 2-Oxoglutarate <=> Oxaloacetate + L-Glutamate (R00355, EC 2.6.1.1). Catalysed by aspartate aminotransferase: ANH9381_1687.
* 4-Methyl-2-oxopentanoate <=> L-Leucine. L-Leucine + 2-Oxoglutarate <=> 4-Methyl-2-oxopentanoate + L-Glutamate (R01090, EC 2.6.1.42). Catalysed by branched-chain amino acid aminotransferase: ANH9381_1431.
* 4-Methyl-2-oxopentanoate => 3-Methylbutanoyl-CoA. 4-Methyl-2-oxopentanoate + CoA + NAD+ <=> 3-Methylbutanoyl-CoA + CO2 + NADH + H+ (R01651, EC 1.2.1.25). Catalysed by dihydrolipoyl dehydrogenase: ANH9381_1579.
* Links 2-Oxo-5-methylthiopentanoic acid and Homomethionine. 2-Oxo-5-methylthiopentanoic acid + L-Amino acid <=> Homomethionine + 2-Oxo acid (R08622, EC 2.6.1.-). Catalysed by branched-chain amino acid aminotransferase: ANH9381_1431.
* Links 2-Oxo-6-methylthiohexanoic acid and Dihomomethionine. 2-Oxo-6-methylthiohexanoic acid + L-Amino acid <=> Dihomomethionine + 2-Oxo acid (R08626, EC 2.6.1.-). Catalysed by branched-chain amino acid aminotransferase: ANH9381_1431.

Modules complete in this genome:
* Citrate cycle, second carbon oxidation, 2-oxoglutarate => oxaloacetate (M00011)
* Pyruvate oxidation, pyruvate => acetyl-CoA (M00307)
